Path2Models BMID000000141256: Purine metabolism
Organism: Burkholderia sp. CCGE1001
101 reactions and 142 genes.
The model assigns no subsystems; reactions are grouped by the KEGG pathway of their KEGG reaction, so a group may be only a fragment of its pathway. Arrows are two-way because the pipeline did not curate directions.

- pyruvate + ATP <-> H(+) + ADP + phosphoenolpyruvate in the intracellular. ATP:pyruvate 2-O-phosphotransferase (EC 2.7.1.40), encoded by BC1001_2924 or BC1001_2257 or BC1001_2147 or MetaCyc_GI28_2973_MONOMER.
- H(+) + pyruvate + GTP <-> H(+) + GDP(2-) + phosphoenolpyruvate in the intracellular. GTP:pyruvate 2-O-phosphotransferase (EC 2.7.1.40), encoded by BC1001_2924 or BC1001_2257.
- thioredoxin + GDP(2-) <-> thioredoxin disulfide + H2O + dGDP in the intracellular. 2'-Deoxyguanosine 5'-diphosphate:oxidized-thioredoxin 2'-oxidoreductase (EC 1.17.4.1), encoded by BC1001_3074 or BC1001_3075 or BC1001_5658 or MetaCyc_GI28_3126_MONOMER.
- dGDP + ADP <-> ATP + dGMP(2-) in the intracellular. ATP:dGMP phosphotransferase (EC 2.7.4.12, 2.7.4.8), encoded by BC1001_2711.
- H2O + dGMP(2-) <-> 2'-deoxyguanosine + phosphate in the intracellular. 2'-Deoxyguanosine 5'-monophosphate phosphohydrolase (EC 3.1.3.2, 3.1.3.31, 3.1.3.5, 3.1.3.6, 3.6.1.11), encoded by BC1001_0353 or BC1001_1801.
- H2O + dGTP(3-) <-> H(+) + triphosphate(4-) + 2'-deoxyguanosine in the intracellular. dGTP triphosphohydrolase (EC 3.1.5.1), encoded by BC1001_3234 or MetaCyc_GI28_3292_MONOMER.
- H(+) + dGMP(2-) + ADP <-> ATP + 2'-deoxyguanosine in the intracellular. ATP:deoxyguanosine 5'-phosphotransferase (EC 2.7.1.113, 2.7.1.74), encoded by BC1001_0353 or BC1001_1801.
- guanine + 2-deoxy-alpha-D-ribose 1-phosphate(2-) <-> 2'-deoxyguanosine + phosphate in the intracellular. Deoxyguanosine:orthophosphate ribosyltransferase (EC 2.4.2.1, 2.4.2.4), no gene assigned.
- H2O + dGTP(3-) <-> H(+) + diphosphate(3-) + dGMP(2-) in the intracellular. 2'-Deoxyguanosine 5'-triphosphate diphosphohydrolase (EC 3.5.4.25, 3.6.1.-, 3.6.1.19, 3.6.1.23, 3.6.1.55, 3.6.1.56), encoded by BC1001_2714.
- H2O + L-glutamine zwitterion + 5-phosphoribosyl diphosphate <-> diphosphate(3-) + 5-phosphonato-D-ribosylaminium(1-) + L-glutamate in the intracellular. 5-phosphoribosylamine:diphosphate phospho-alpha-D-ribosyltransferase (glutamate-amidating) (EC 2.4.2.14), encoded by BC1001_4911 or MetaCyc_GI28_4980_MONOMER.
- H2O + 5'-xanthylate(2-) + ATP + L-glutamine zwitterion <-> 2 H(+) + diphosphate(3-) + GMP(3-) + AMP + L-glutamate in the intracellular. Xanthosine-5'-phosphate:L-glutamine amido-ligase (AMP-forming) (EC 6.3.4.1, 6.3.5.2), encoded by BC1001_2138 or BC1001_3553 or MetaCyc_GI28_2161_MONOMER.
- H2O + ATP + L-glutamine zwitterion + N(2)-formyl-N(1)-(5-phospho-D-ribosyl)glycinamide(2-) <-> H(+) + 2-(Formamido)-N1-(5-prime-phosphoribosyl)acetamidine + ADP + L-glutamate + phosphate in the intracellular. 5'-Phosphoribosylformylglycinamide:L-glutamine amido-ligase (ADP-forming) (EC 6.3.5.3), encoded by BC1001_1694 or MetaCyc_GI28_1709_MONOMER.
- H(+) + ATP + 2-(Formamido)-N1-(5-prime-phosphoribosyl)acetamidine <-> H(+) + 5-amino-1-(5-phosphonato-D-ribosyl)imidazol-3-ium + ADP + phosphate in the intracellular. 2-(Formamido)-N1-(5-phosphoribosyl)acetamidine cyclo-ligase (ADP-forming) (EC 6.3.3.1), encoded by BC1001_0462 or MetaCyc_GI28_466_MONOMER.
- 2 H(+) + 5-carboxylatoamino-1-(5-O-phosphonato-D-ribosyl)imidazole(3-) + ADP + phosphate <-> ATP + 5-amino-1-(5-phosphonato-D-ribosyl)imidazol-3-ium + bicarbonate in the intracellular. 5-amino-1-(5-phospho-D-ribosyl)imidazole:carbon-dioxide ligase (ADP-forming) (EC 6.3.4.18), encoded by BC1001_2920 or MetaCyc_GI28_2969_MONOMER.
- 2 H(+) + 5-amino-1-(5-phosphonato-D-ribosyl)imidazole-4-carboxylate <-> CO(2) + 5-amino-1-(5-phosphonato-D-ribosyl)imidazol-3-ium in the intracellular. 1-(5-phospho-D-ribosyl)-5-amino-4-imidazolecarboxylate carboxy-lyase (EC 4.1.1.21), encoded by MetaCyc_GI28_964_MONOMER or MetaCyc_GI28_2969_MONOMER or MetaCyc_GI28_2970_MONOMER.
- 2 H(+) + urea + H2O <-> CO(2) + 2 NH4(+) in the intracellular. Urea amidohydrolase (EC 3.5.1.5), encoded by BC1001_0699 or BC1001_0700 or BC1001_0701 or MetaCyc_GI28_704_MONOMER or MetaCyc_GI28_705_MONOMER or MetaCyc_GI28_706_MONOMER.
- 2 H(+) + H2O + (-)-ureidoglycolate <-> CO(2) + 2 NH4(+) + glyoxylate in the intracellular. (S)-ureidoglycolate amidohydrolase (decarboxylating) (EC 3.5.3.19), encoded by BC1001_1457 or BC1001_3029 or MetaCyc_GI28_1472_MONOMER or MetaCyc_GI28_3080_MONOMER.
- H(+) + 5-hydroxy-2-oxo-4-ureido-2,5-dihydro-1H-imidazole-5-carboxylate <-> CO(2) + Allantoin in the intracellular. 2-oxo-4-hydroxy-4-carboxy-5-ureidoimidazoline decarboxylase (EC 4.1.1.-, 4.1.1.n1), encoded by BC1001_1455 or MetaCyc_GI28_1470_MONOMER.
- Allantoin <-> Allantoin in the intracellular. (S)(+)-Allantoin racemase (EC 5.1.99.3), encoded by BC1001_1453.
- H2O + Allantoin <-> H(+) + allantoate in the intracellular. Allantoin amidohydrolase (EC 3.5.2.5), encoded by MetaCyc_GI28_2415_MONOMER.
- H2O + allantoate <-> urea + (-)-ureidoglycolate in the intracellular. Allantoate amidinohydrolase (EC 3.5.3.4), encoded by BC1001_1456 or BC1001_3030 or MetaCyc_GI28_1471_MONOMER or MetaCyc_GI28_3081_MONOMER.
- urea + glyoxylate <-> (-)-ureidoglycolate in the intracellular. (S)-ureidoglycolate urea-lyase (glyoxylate-forming) (EC 4.3.2.3), encoded by BC1001_4840 or MetaCyc_GI28_4437_MONOMER or MetaCyc_GI28_4444_MONOMER or MetaCyc_GI28_4909_MONOMER.
- H2O + (S)-2-ureidoglycine <-> NH4(+) + (-)-ureidoglycolate in the intracellular. Ureidoglycine aminohydrolase (EC 3.5.3.-, 3.5.3.9), no gene assigned.
- H(+) + H2O + 2'-deoxyadenosine <-> NH4(+) + 2'-deoxyinosine in the intracellular. Deoxyadenosine aminohydrolase (EC 3.5.4.17, 3.5.4.4), encoded by BC1001_2672 or MetaCyc_GI28_2715_MONOMER.
- hypoxanthine + 2-deoxy-alpha-D-ribose 1-phosphate(2-) <-> phosphate + 2'-deoxyinosine in the intracellular. Deoxyinosine:orthophosphate ribosyltransferase (EC 2.4.2.1, 2.4.2.4), no gene assigned.
- H(+) + H2O + adenosine <-> NH4(+) + inosine in the intracellular. Adenosine aminohydrolase (EC 3.5.4.4), encoded by BC1001_2672 or MetaCyc_GI28_2715_MONOMER.
- inosine + phosphate <-> IMP(2-) + H2O in the intracellular. Inosine 5'-monophosphate phosphohydrolase (EC 3.1.3.1, 3.1.3.31, 3.1.3.5), encoded by BC1001_0353 or BC1001_1801.
- H(+) + IMP(2-) + L-aspartate(1-) + GTP <-> 2 H(+) + GDP(2-) + N(6)-(1,2-dicarboxylatoethyl)-AMP(4-) + phosphate in the intracellular. IMP:L-aspartate ligase (GDP-forming) (EC 6.3.4.4), encoded by BC1001_2243 or MetaCyc_GI28_2272_MONOMER.
- AMP + fumarate(2-) <-> N(6)-(1,2-dicarboxylatoethyl)-AMP(4-) in the intracellular. N6-(1,2-dicarboxyethyl)AMP AMP-lyase (fumarate-forming) (EC 4.3.2.2), encoded by BC1001_3009 or MetaCyc_GI28_3060_MONOMER.
- H(+) + GMP(3-) + ATP <-> GDP(2-) + ADP in the intracellular. ATP:GMP phosphotransferase (EC 2.7.4.8), encoded by BC1001_2711 or MetaCyc_GI28_2757_MONOMER.
- A 3'-phosphopolynucleotide + phosphate <-> GDP(2-) + A 3'-phosphopolynucleotide in the intracellular. polyribonucleotide:phosphate guanylyltransferase (EC 2.7.7.8), encoded by BC1001_1080.
- A 3'-phosphopolynucleotide + phosphate <-> A 3'-phosphopolynucleotide + ADP in the intracellular. polyribonucleotide:phosphate adenylyltransferase (EC 2.7.7.8), encoded by BC1001_1080.
- ATP + A 3'-phosphopolynucleotide <-> diphosphate(3-) + A 3'-phosphopolynucleotide in the intracellular. ATP:polynucleotide adenylyltransferase (EC 2.7.7.19, 2.7.7.48, 2.7.7.6), encoded by BC1001_2710 or BC1001_3255 or BC1001_3288 or BC1001_3289.
- A 3'-phosphopolynucleotide + GTP <-> diphosphate(3-) + A 3'-phosphopolynucleotide in the intracellular. GTP:RNA guanylyltransferase (DNA-directed) (EC 2.7.7.48, 2.7.7.6), encoded by BC1001_2710 or BC1001_3255 or BC1001_3288 or BC1001_3289.
- diphosphate(3-) + DNA <-> dATP + DNA in the intracellular. Deoxyadenosine 5'-triphosphate:DNA deoxynucleotidyltransferase (DNA-directed) (EC 2.7.7.7), encoded by BC1001_0002 or BC1001_0745 or BC1001_0965 or BC1001_1674 or BC1001_1809 or BC1001_2512 or BC1001_2703 or BC1001_3021 or BC1001_4947.
- ATP + dADP <-> dATP + ADP in the intracellular. ATP:dADP phosphotransferase (EC 2.7.4.6), encoded by BC1001_2257 or BC1001_2924 or MetaCyc_GI28_2286_MONOMER.
- pyruvate + dATP <-> H(+) + dADP + phosphoenolpyruvate in the intracellular. dATP:pyruvate 2-O-phosphotransferase (EC 2.7.1.40), encoded by BC1001_2924 or BC1001_2257.
- thioredoxin + ADP <-> thioredoxin disulfide + H2O + dADP in the intracellular. 2'-Deoxyadenosine 5'-diphosphate:oxidized-thioredoxin 2'-oxidoreductase (EC 1.17.4.1), encoded by BC1001_3074 or BC1001_3075 or BC1001_5658 or MetaCyc_GI28_3125_MONOMER.
- dADP + ADP <-> ATP + dAMP in the intracellular. ATP:dAMP phosphotransferase (EC 2.7.4.11, 2.7.4.3), encoded by BC1001_2848.
- H2O + dAMP <-> 2'-deoxyadenosine + phosphate in the intracellular. 2'-Deoxyadenosine 5'-monophosphate phosphohydrolase (EC 3.1.3.5), encoded by BC1001_0353 or BC1001_1801.
- H(+) + dAMP + ADP <-> ATP + 2'-deoxyadenosine in the intracellular. ATP:deoxyadenosine 5'-phosphotransferase (EC 2.7.1.74, 2.7.1.76), encoded by BC1001_0353 or BC1001_1801.
- adenine + 2-deoxy-alpha-D-ribose 1-phosphate(2-) <-> 2'-deoxyadenosine + phosphate in the intracellular. Deoxyadenosine:orthophosphate ribosyltransferase (EC 2.4.2.1, 2.4.2.4), no gene assigned.
- pyruvate + dGTP(3-) <-> H(+) + dGDP + phosphoenolpyruvate in the intracellular. dGTP:pyruvate 2-O-phosphotransferase (EC 2.7.1.40), encoded by BC1001_2924 or BC1001_2257.
- H(+) + ATP + dGDP <-> dGTP(3-) + ADP in the intracellular. ATP:dGDP phosphotransferase (EC 2.7.4.6), encoded by BC1001_2257 or BC1001_2924 or MetaCyc_GI28_2286_MONOMER.
- diphosphate(3-) + DNA <-> dGTP(3-) + DNA in the intracellular. Deoxyguanosine 5'-triphosphate:DNA deoxynucleotidyltransferase (DNA-directed) (EC 2.7.7.7), encoded by BC1001_0002 or BC1001_0745 or BC1001_0965 or BC1001_1674 or BC1001_1809 or BC1001_2512 or BC1001_2703 or BC1001_3021 or BC1001_4947.
- adenine + 5-phosphoribosyl diphosphate <-> diphosphate(3-) + AMP in the intracellular. AMP:diphosphate phospho-D-ribosyltransferase (EC 2.4.2.7, 2.4.2.8), encoded by BC1001_0318 or MetaCyc_GI28_322_MONOMER.
- 2 H(+) + diphosphate(3-) + GMP(3-) + AMP <-> NH4(+) + 5'-xanthylate(2-) + ATP in the intracellular. Xanthosine-5'-phosphate:ammonia ligase (AMP-forming) (EC 6.3.4.1, 6.3.5.2), encoded by BC1001_2138 or BC1001_3553 or MetaCyc_GI28_2161_MONOMER.
- H(+) + H2O + guanine <-> NH4(+) + 9H-xanthine in the intracellular. Guanine aminohydrolase (EC 3.5.4.3), encoded by BC1001_2673 or MetaCyc_GI28_2716_MONOMER.
- 2 H(+) + carbamoyl phosphate(2-) + ADP <-> CO(2) + NH4(+) + ATP in the intracellular. ATP:carbamate phosphotransferase (EC 2.7.2.2), no gene assigned.
- 9H-xanthine + 5-phosphoribosyl diphosphate <-> diphosphate(3-) + 5'-xanthylate(2-) in the intracellular. XMP:pyrophosphate phosphoribosyltransferase (EC 2.4.2.22, 2.4.2.8), encoded by BC1001_3080.
- hypoxanthine + 5-phosphoribosyl diphosphate <-> diphosphate(3-) + IMP(2-) in the intracellular. IMP:diphosphate phospho-D-ribosyltransferase (EC 2.4.2.8), encoded by BC1001_3080.
- H(+) + NADH(2-) + 5'-xanthylate(2-) <-> IMP(2-) + H2O + NAD(+) in the intracellular. IMP:NAD+ oxidoreductase (EC 1.1.1.205), encoded by BC1001_2140 or MetaCyc_GI28_2163_MONOMER.
- H2O + ITP(3-) <-> H(+) + diphosphate(3-) + IMP(2-) in the intracellular. Inosine 5'-triphosphate pyrophosphohydrolase (EC 3.6.1.-, 3.6.1.19, 3.6.1.8), encoded by BC1001_2714.
- IMP(2-) + H2O <-> 5-formamido-1-(5-phospho-D-ribosyl)imidazole-4-carboxamide(2-) in the intracellular. IMP 1,2-hydrolase (decyclizing) (EC 2.1.2.3, 3.5.4.10), encoded by BC1001_2986 or MetaCyc_GI28_3036_MONOMER.
- 10-formyltetrahydrofolate(2-) + 5-amino-1-(5-phospho-D-ribosyl)imidazole-4-carboxamide(2-) <-> 5-formamido-1-(5-phospho-D-ribosyl)imidazole-4-carboxamide(2-) + (6S)-5,6,7,8-tetrahydrofolate in the intracellular. 10-Formyltetrahydrofolate:5'-phosphoribosyl-5-amino-4-imidazolecarboxamide formyltransferase (EC 2.1.2.3), encoded by BC1001_2986 or BC1001_0956 or BC1001_2803 or MetaCyc_GI28_3036_MONOMER.
- ATP + 5-amino-1-(5-phospho-D-ribosyl)imidazole-4-carboxamide(2-) + formate <-> 5-formamido-1-(5-phospho-D-ribosyl)imidazole-4-carboxamide(2-) + ADP + phosphate in the intracellular. 5-formaminoimidazole-4-carboxamide-1-beta-D-ribofuranosyl 5'-monophosphate synthetase (EC 6.3.4.-), encoded by BC1001_2986.
- H(+) + N(2)-formyl-N(1)-(5-phospho-D-ribosyl)glycinamide(2-) + (6S)-5,6,7,8-tetrahydrofolate <-> 10-formyltetrahydrofolate(2-) + N(1)-(5-phospho-D-ribosyl)glycinamide(1-) in the intracellular. 10-Formyltetrahydrofolate:5'-phosphoribosylglycinamide formyltransferase (EC 2.1.2.2), encoded by BC1001_0956 or BC1001_2803 or BC1001_2986 or MetaCyc_GI28_2852_MONOMER.
- H(+) + N(1)-(5-phospho-D-ribosyl)glycinamide(1-) + ADP + phosphate <-> glycine + ATP + 5-phosphonato-D-ribosylaminium(1-) in the intracellular. 5-Phospho-D-ribosylamine:glycine ligase (ADP-forming) (EC 6.3.4.13), encoded by BC1001_1039 or MetaCyc_GI28_1047_MONOMER.
- hypoxanthine + D-ribose 5-phosphate <-> IMP(2-) + H2O in the intracellular. 5'-Inosinate phosphoribohydrolase (EC 3.2.2.12), encoded by BC1001_3080.
- guanine + 5-phosphoribosyl diphosphate <-> diphosphate(3-) + GMP(3-) in the intracellular. GMP:diphosphate 5-phospho-alpha-D-ribosyltransferase (EC 2.4.2.22, 2.4.2.7, 2.4.2.8), encoded by BC1001_3080 or BC1001_0318.
- guanosine + phosphate <-> GMP(3-) + H2O in the intracellular. Guanosine 5'-monophosphate phosphohydrolase (EC 3.1.3.1, 3.1.3.2, 3.1.3.25, 3.1.3.31, 3.1.3.5, 3.1.3.6, 3.6.1.11), encoded by BC1001_0353 or BC1001_1801 or MetaCyc_GI28_1819_MONOMER.
- H2O + GTP <-> H(+) + diphosphate(3-) + GMP(3-) in the intracellular. GTP diphosphohydrolase (diphosphate-forming) (EC 3.5.4.25, 3.6.1.19, 3.6.1.55, 3.6.1.8, 3.6.1.9), encoded by BC1001_2714.
- H(+) + ATP + sulfate <-> diphosphate(3-) + adenosine 5'-phosphosulfate in the intracellular. ATP:sulfate adenylyltransferase (EC 2.7.7.4), encoded by BC1001_0732 or BC1001_0733 or MetaCyc_GI28_737_MONOMER or MetaCyc_GI28_738_MONOMER.
- P(1),P(4)-bis(5'-adenosyl) tetraphosphate(4-) + sulfate <-> adenosine 5'-phosphosulfate + ATP in the intracellular. APS:ATP adenylyltransferase (EC 2.7.7.53), encoded by BC1001_3928.
- H(+) + 3'-phosphoadenosine-5'-phosphosulfate + ADP <-> adenosine 5'-phosphosulfate + ATP in the intracellular. ATP:adenylylsulfate 3'-phosphotransferase (EC 2.7.1.25), encoded by BC1001_0640 or MetaCyc_GI28_645_MONOMER.
- H(+) + diphosphate(3-) + 5'-xanthylate(2-) <-> XTP(3-) + H2O in the intracellular. XTP pyrophosphohydrolase (EC 3.6.1.-, 3.6.1.19), encoded by BC1001_2714.
- dITP + H2O <-> H(+) + diphosphate(3-) + dIMP in the intracellular. 2'-Deoxyinosine-5'-triphosphate pyrophosphohydrolase (EC 3.6.1.-, 3.6.1.19), encoded by BC1001_2714.
- 5-phosphoribosyl diphosphate + 5-amino-4-imidazolecarboxyamide <-> diphosphate(3-) + 5-amino-1-(5-phospho-D-ribosyl)imidazole-4-carboxamide(2-) in the intracellular. 1-(5'-Phosphoribosyl)-5-amino-4-imidazolecarboxamide:pyrophosphate phosphoribosyltransferase (EC 2.4.2.7), encoded by BC1001_0318.
- (2S)-2-[5-amino-1-(5-O-phosphonato-beta-D-ribosyl)imidazole-4-carboxamido]succinate <-> 5-amino-1-(5-phospho-D-ribosyl)imidazole-4-carboxamide(2-) + fumarate(2-) in the intracellular. 1-(5'-Phosphoribosyl)-5-amino-4-(N-succinocarboxamide)-imidazole AMP-lyase (EC 4.3.2.2), encoded by BC1001_3009 or MetaCyc_GI28_3060_MONOMER.
- ATP <-> diphosphate(3-) + 3',5'-cyclic AMP(1-) in the intracellular. ATP diphosphate-lyase (cyclizing; 3',5'-cyclic-AMP-forming) (EC 4.6.1.1), encoded by MetaCyc_GI28_4747_MONOMER or MetaCyc_GI28_3196_MONOMER or MetaCyc_GI28_3613_MONOMER.
- H(+) + guanosine 3',5'-bis(diphosphate) + H2O <-> diphosphate(3-) + GDP(2-) in the intracellular. guanosine-3',5'-bis(diphosphate) 3'-diphosphohydrolase (EC 3.1.7.2), encoded by MetaCyc_GI28_2755_MONOMER.
- H(+) + GTP + ADP <-> ATP + GDP(2-) in the intracellular. ATP:GDP phosphotransferase (EC 2.7.4.6, 2.7.4.8), encoded by BC1001_2257 or BC1001_2924 or MetaCyc_GI28_2286_MONOMER.
- H(+) + H2O + GTP <-> H(+) + GDP(2-) + phosphate in the intracellular. GTP phosphohydrolase (EC 3.6.1.15, 3.6.1.3, 3.6.1.5, 3.6.5.-, 3.6.5.1, 3.6.5.2, 3.6.5.3, 3.6.5.4, 3.6.5.5, 3.6.5.6, 3.6.5.n1), encoded by MetaCyc_GI28_2279_MONOMER or MetaCyc_GI28_2641_MONOMER or MetaCyc_GI28_4809_MONOMER or MetaCyc_GI28_2512_MONOMER.
- diphosphate(3-) + 3',5'-cyclic GMP(1-) <-> GTP in the intracellular. GTP diphosphate-lyase (cyclizing; 3',5'-cyclic-GMP-forming) (EC 4.6.1.1, 4.6.1.2), encoded by MetaCyc_GI28_4747_MONOMER.
- H2O + hypoxanthine + NAD(+) <-> H(+) + NADH(2-) + 9H-xanthine in the intracellular. hypoxanthine:NAD+ oxidoreductase (EC 1.1.1.204, 1.17.1.4), encoded by BC1001_0499 or BC1001_0500 or BC1001_2669 or BC1001_2670 or BC1001_3643 or BC1001_3644 or BC1001_3645 or BC1001_5210 or BC1001_5211 or BC1001_5212 or MetaCyc_GI28_504_MONOMER or MetaCyc_GI28_2712_MONOMER or MetaCyc_GI28_505_MONOMER or MetaCyc_GI28_2713_MONOMER.
- H(+) + NADH(2-) + 7,9-dihydro-1H-purine-2,6,8(3H)-trione <-> 9H-xanthine + H2O + NAD(+) in the intracellular. xanthine:NAD+ oxidoreductase (EC 1.1.1.204, 1.17.1.4), encoded by BC1001_0499 or BC1001_0500 or BC1001_2669 or BC1001_2670 or BC1001_3643 or BC1001_3644 or BC1001_3645 or BC1001_5210 or BC1001_5211 or BC1001_5212.
- H2O + hypoxanthine + dioxygen <-> 9H-xanthine + hydrogen peroxide in the intracellular. Hypoxanthine:oxygen oxidoreductase (EC 1.17.1.4, 1.17.3.2, 1.2.3.11), encoded by BC1001_0499 or BC1001_0500 or BC1001_2669 or BC1001_2670 or BC1001_3643 or BC1001_3644 or BC1001_3645 or BC1001_5210 or BC1001_5211 or BC1001_5212.
- hydrogen peroxide + 7,9-dihydro-1H-purine-2,6,8(3H)-trione <-> 9H-xanthine + H2O + dioxygen in the intracellular. Xanthine:oxygen oxidoreductase (EC 1.17.3.2), encoded by BC1001_0499 or BC1001_0500 or BC1001_2669 or BC1001_2670 or BC1001_3643 or BC1001_3644 or BC1001_3645 or BC1001_5210 or BC1001_5211 or BC1001_5212.
- 9H-xanthine + alpha-D-ribose 1-phosphate(2-) <-> xanthosine + phosphate in the intracellular. Xanthosine:orthophosphate ribosyltransferase (EC 2.4.2.-, 2.4.2.1), no gene assigned.
- H2O + 5'-xanthylate(2-) <-> xanthosine + phosphate in the intracellular. Xanthosine 5'-phosphate phosphohydrolase (EC 3.1.3.5), encoded by BC1001_0353 or BC1001_1801.
- hypoxanthine + alpha-D-ribose 1-phosphate(2-) <-> inosine + phosphate in the intracellular. inosine:phosphate alpha-D-ribosyltransferase (EC 2.4.2.1, 2.4.2.15, 2.4.2.44), no gene assigned.
- H(+) + AMP + 5-phosphoribosyl diphosphate <-> ATP + D-ribose 5-phosphate in the intracellular. ATP:D-ribose-5-phosphate diphosphotransferase (EC 2.7.6.1), encoded by BC1001_0300 or MetaCyc_GI28_303_MONOMER.
- alpha-D-ribose 1-phosphate(2-) <-> D-ribose 5-phosphate in the intracellular. D-Ribose 1,5-phosphomutase (EC 5.4.2.2, 5.4.2.7), encoded by BC1001_0692.
- adenine + D-ribose 5-phosphate <-> AMP + H2O in the intracellular. AMP phosphoribohydrolase (EC 3.2.2.4), encoded by BC1001_4942 or MetaCyc_GI28_5011_MONOMER.
- H2O + ADP-D-ribose <-> 2 H(+) + AMP + D-ribose 5-phosphate in the intracellular. ADP-ribose ribophosphohydrolase (EC 3.6.1.-, 3.6.1.13, 3.6.1.21, 3.6.1.53), encoded by BC1001_1099.
- H(+) + (2S)-2-[5-amino-1-(5-O-phosphonato-beta-D-ribosyl)imidazole-4-carboxamido]succinate + ADP + phosphate <-> ATP + L-aspartate(1-) + 5-amino-1-(5-phosphonato-D-ribosyl)imidazole-4-carboxylate in the intracellular. 1-(5-Phosphoribosyl)-5-amino-4-carboxyimidazole:L-aspartate ligase (ADP-forming) (EC 6.3.2.6), encoded by BC1001_2922 or MetaCyc_GI28_2971_MONOMER.
- 5-amino-1-(5-phosphonato-D-ribosyl)imidazole-4-carboxylate <-> 5-carboxylatoamino-1-(5-O-phosphonato-D-ribosyl)imidazole(3-) in the intracellular. 5-carboxyamino-1-(5-phospho-D-ribosyl)imidazole carboxymutase (EC 5.4.99.18), encoded by BC1001_2921 or MetaCyc_GI28_2970_MONOMER.
- ATP + ADP <-> ATP + ADP in the intracellular. ATP:ADP phosphatransferase (EC 2.4.2.12, 2.7.4.6, 3.6.4.10), encoded by BC1001_2257 or BC1001_2924.
- AMP + ATP <-> 2 ADP in the intracellular. ATP:AMP phosphotransferase (EC 2.7.4.3), encoded by BC1001_2848 or MetaCyc_GI28_2897_MONOMER.
- H(+) + AMP + ADP <-> adenosine + ATP in the intracellular. ATP:adenosine 5'-phosphotransferase (EC 2.7.1.20, 2.7.1.74), encoded by BC1001_3070 or BC1001_0353 or BC1001_1801.
- adenosine + phosphate <-> AMP + H2O in the intracellular. Adenosine 5'-monophosphate phosphohydrolase (EC 3.1.3.1, 3.1.3.2, 3.1.3.31, 3.1.3.5, 3.1.3.6, 3.6.1.11, 3.6.1.5, 3.6.1.9), encoded by BC1001_0353 or BC1001_1801 or BC1001_3070 or MetaCyc_GI28_1819_MONOMER.
- adenosine + phosphate <-> adenine + alpha-D-ribose 1-phosphate(2-) in the intracellular. Adenosine:phosphate alpha-D-ribosyltransferase (EC 2.4.2.1, 2.4.2.28), no gene assigned.
- guanine + alpha-D-ribose 1-phosphate(2-) <-> guanosine + phosphate in the intracellular. guanosine:phosphate alpha-D-ribosyltransferase (EC 2.4.2.1, 2.4.2.15), no gene assigned.
- H(+) + ATP + IDP <-> ITP(3-) + ADP in the intracellular. ATP:IDP phosphotransferase (EC 2.7.4.6), encoded by BC1001_2257.
- H(+) + 5-hydroxy-2-oxo-4-ureido-2,5-dihydro-1H-imidazole-5-carboxylate <-> 5-hydroxyisouric acid + H2O in the intracellular. 5-hydroxyisourate amidohydrolase (EC 3.5.2.17), encoded by BC1001_1459 or MetaCyc_GI28_1474_MONOMER.
- 2 H(+) + guanosine 3',5'-bis(diphosphate) + phosphate <-> H(+) + guanosine 3'-diphosphate 5'-triphosphate + H2O in the intracellular. guanosine 3'-diphosphate 5'-triphosphate 5'-phosphohydrolase (EC 3.6.1.11, 3.6.1.40), encoded by BC1001_2490 or MetaCyc_GI28_2526_MONOMER.
- H(+) + AMP + guanosine 3'-diphosphate 5'-triphosphate <-> ATP + GTP in the intracellular. ATP:GTP 3'-diphosphotransferase (EC 2.7.6.5), encoded by BC1001_2414 or BC1001_2709 or MetaCyc_GI28_2448_MONOMER or MetaCyc_GI28_2755_MONOMER.
- 2 H(+) + 2 ADP <-> P(1),P(4)-bis(5'-adenosyl) tetraphosphate(4-) + H2O in the intracellular. P1,P4-bis(5'-adenosyl)-tetraphosphate nucleotidebisphosphohydrolase (EC 3.6.1.41), encoded by BC1001_0651 or MetaCyc_GI28_656_MONOMER.
- H(+) + ATP + ADP <-> P(1),P(4)-bis(5'-adenosyl) tetraphosphate(4-) + phosphate in the intracellular. ADP:ATP adenylyltransferase (EC 2.7.7.53), encoded by BC1001_3928.
- dIDP + ATP <-> dITP + ADP in the intracellular. ATP:dIDP phosphotransferase (EC 2.7.4.6), encoded by BC1001_2257.
- H2O + ATP <-> H(+) + ADP + phosphate in the intracellular. ATP phosphohydrolase (EC 3.6.3.6), encoded by MetaCyc_GI28_2537_MONOMER or MetaCyc_GI28_4006_MONOMER or MetaCyc_GI28_108_MONOMER or MetaCyc_GI28_950_MONOMER or MetaCyc_GI28_643_MONOMER.

Genes: BC1001_2924, BC1001_2257, BC1001_2147, MetaCyc_GI28_2973_MONOMER, BC1001_0300, MetaCyc_GI28_303_MONOMER, BC1001_0692, BC1001_3074, BC1001_3075, BC1001_5658, MetaCyc_GI28_3126_MONOMER, BC1001_4911, MetaCyc_GI28_4980_MONOMER, BC1001_1039, MetaCyc_GI28_1047_MONOMER, BC1001_0956, BC1001_2803, BC1001_2986, MetaCyc_GI28_2852_MONOMER, BC1001_0462, MetaCyc_GI28_466_MONOMER, MetaCyc_GI28_3036_MONOMER, BC1001_3009, MetaCyc_GI28_3060_MONOMER, BC1001_2922, MetaCyc_GI28_2971_MONOMER, BC1001_1080, BC1001_2710, BC1001_3255, BC1001_3288, BC1001_3289, BC1001_0002, BC1001_0745, BC1001_0965, BC1001_1674, BC1001_1809, BC1001_2512, BC1001_2703, BC1001_3021, BC1001_4947, MetaCyc_GI28_2286_MONOMER, MetaCyc_GI28_3125_MONOMER, BC1001_2848, MetaCyc_GI28_2897_MONOMER, BC1001_2243, MetaCyc_GI28_2272_MONOMER, BC1001_0353, BC1001_1801, BC1001_3070, MetaCyc_GI28_1819_MONOMER, BC1001_0318, MetaCyc_GI28_322_MONOMER, BC1001_2672, MetaCyc_GI28_2715_MONOMER, BC1001_4942, MetaCyc_GI28_5011_MONOMER, BC1001_2140, MetaCyc_GI28_2163_MONOMER, BC1001_2138, BC1001_3553, MetaCyc_GI28_2161_MONOMER, BC1001_3080, BC1001_2711, MetaCyc_GI28_2757_MONOMER, BC1001_2673, MetaCyc_GI28_2716_MONOMER, BC1001_4840, MetaCyc_GI28_4437_MONOMER, MetaCyc_GI28_4444_MONOMER, MetaCyc_GI28_4909_MONOMER, BC1001_1456, BC1001_3030, MetaCyc_GI28_1471_MONOMER, MetaCyc_GI28_3081_MONOMER, BC1001_0699, BC1001_0700, BC1001_0701, MetaCyc_GI28_704_MONOMER, MetaCyc_GI28_705_MONOMER, MetaCyc_GI28_706_MONOMER, BC1001_1453, BC1001_3928, BC1001_1457, BC1001_3029, MetaCyc_GI28_1472_MONOMER, MetaCyc_GI28_3080_MONOMER, BC1001_1459, MetaCyc_GI28_1474_MONOMER, BC1001_2490, MetaCyc_GI28_2526_MONOMER, BC1001_2414, BC1001_2709, MetaCyc_GI28_2448_MONOMER, MetaCyc_GI28_2755_MONOMER, BC1001_0651, MetaCyc_GI28_656_MONOMER, BC1001_0732, BC1001_0733, MetaCyc_GI28_737_MONOMER, MetaCyc_GI28_738_MONOMER, BC1001_0640, MetaCyc_GI28_645_MONOMER, BC1001_0499, BC1001_0500, BC1001_2669, BC1001_2670, BC1001_3643, BC1001_3644, BC1001_3645, BC1001_5210, BC1001_5211, BC1001_5212, MetaCyc_GI28_504_MONOMER, MetaCyc_GI28_2712_MONOMER, MetaCyc_GI28_505_MONOMER, MetaCyc_GI28_2713_MONOMER, BC1001_1694, MetaCyc_GI28_1709_MONOMER, BC1001_2714, BC1001_3234, MetaCyc_GI28_3292_MONOMER, BC1001_1099, BC1001_2920, MetaCyc_GI28_2969_MONOMER, BC1001_2921, MetaCyc_GI28_2970_MONOMER, BC1001_1455, MetaCyc_GI28_1470_MONOMER, MetaCyc_GI28_2537_MONOMER, MetaCyc_GI28_4006_MONOMER, MetaCyc_GI28_108_MONOMER, MetaCyc_GI28_950_MONOMER, MetaCyc_GI28_643_MONOMER, MetaCyc_GI28_2279_MONOMER, MetaCyc_GI28_2641_MONOMER, MetaCyc_GI28_4809_MONOMER, MetaCyc_GI28_2512_MONOMER, MetaCyc_GI28_2415_MONOMER, MetaCyc_GI28_964_MONOMER, MetaCyc_GI28_4747_MONOMER, MetaCyc_GI28_3196_MONOMER, MetaCyc_GI28_3613_MONOMER